Degradation of aromatic compounds - Halosquirtibacter laminarini
KEGG pathway hlam01220
Organism: Halosquirtibacter laminarini (Prokaryotes > Bacteria > Bacteroidota > Halosquirtibacter)
Derived from the reference map by orthology, which does not show that the pathway is active here.
Only part of this genome's gene assignments is listed here.
Class: Pathway map

Microorganisms are known to be capable of degrading diverse chemical substances including man-made chemicals in the environment that are mostly aromatic compounds. This diagram illustrates combination patterns of reaction modules for biodegradation of aromatic compounds, consisting of three main types of ring dihydroxylation modules, followed by meta- or ortho-cleavage modules, together with an optional preprocessing module for converting methyl group to carboxyl group on the aromatic ring.

Reactions:
- 2-Carboxy-2,5-dihydro-5-oxofuran-2-acetate => 2-Oxo-2,3-dihydrofuran-5-acetate. 2-Carboxy-2,5-dihydro-5-oxofuran-2-acetate <=> 2-Oxo-2,3-dihydrofuran-5-acetate + CO2 (R03470, EC 4.1.1.44). Catalysed by 4-carboxymuconolactone decarboxylase: K4L44_11320.
